Nucleotide Salvage Pathway in Lactobacillus acidipiscis ACA DC 1533
Subsystem of EMBL GEMs Lactobacillus acidipiscis ACA DC 1533, a genome-scale metabolic model of Lactobacillus acidipiscis ACA DC 1533. It holds 67 reactions and 34 genes.
The model file names no subsystems; reactions are grouped by the subsystem or pathway that their identifiers have in BiGG, VMH, KEGG or MetaCyc, so a group may be only a fragment of its pathway.

- AMP + ATP <-> 2 ADP in the cytosol. Adenylate kinase (EC 2.7.4.3), encoded by BQ5903_RS08765.
- ATP + H+ + H2O -> ITP + Ammonium in the cytosol. ATP amine hydrolysis (spontaneous) (EC 3.5.4.18), spontaneous (no gene).
- H2O + ITP -> H+ + IDP + Phosphate in the cytosol. Nucleoside-triphosphatase (ITP) (EC 3.6.1.5), encoded by rsgA.
- H2O + ITP -> H+ + IMP + Diphosphate in the cytosol. Nucleoside triphosphate pyrophosphorylase (itp) (EC 3.6.1.8), encoded by BQ5903_RS07560.
- Cytosine + H+ + H2O -> Ammonium + Uracil in the cytosol. Cytosine deaminase (EC 3.5.4.1), encoded by codA.
- 5-Phospho-alpha-D-ribose 1-diphosphate + Uracil -> Diphosphate + UMP in the cytosol. Uracil phosphoribosyltransferase (EC 2.4.2.9), encoded by pyrR or upp.
- H2O + UMP -> Phosphate + Uridine in the cytosol. 5'-nucleotidase (UMP) (EC 3.1.3.5), encoded by BQ5903_RS00165.
- ATP + Uridine -> ADP + H+ + UMP in the cytosol. Uridine kinase  ATPUridine (EC 2.7.1.48), encoded by udk.
- ATP + UMP <-> ADP + UDP in the cytosol. UMP kinase (EC 2.7.4.4), encoded by pyrH or cmk.
- GTP + Uridine -> GDP + H+ + UMP in the cytosol. Uridine kinase (GTP:Uridine) (EC 2.7.1.48), encoded by udk.
- ATP + CMP <-> ADP + CDP in the cytosol. Cytidylate kinase (CMP) (EC 2.7.4.25), encoded by cmk.
- ATP + CDP <-> ADP + CTP in the cytosol. Nucleoside-diphosphate kinase (ATP:CDP) (EC 2.7.4.6), encoded by ndk.
- CTP + H2O -> CDP + H+ + Phosphate in the cytosol. Nucleoside-triphosphatase (CTP) (EC 3.6.1.5), encoded by rsgA.
- CDP + Reduced thioredoxin -> DCDP + H2O + Oxidized thioredoxin in the cytosol. Ribonucleoside-diphosphate reductase (CDP) (EC 1.17.4.1), encoded by BQ5903_RS02895 or (nrdF and nrdE).
- ATP + DCMP <-> ADP + DCDP in the cytosol. Cytidylate kinase (dCMP) (EC 2.7.4.25), encoded by cmk.
- ATP + DCDP <-> ADP + DCTP in the cytosol. Nucleoside-diphosphate kinase (ATP:dCDP) (EC 2.7.4.6), encoded by ndk.
- DCTP + H2O -> DCMP + H+ + Diphosphate in the cytosol. Nucleoside triphosphate pyrophosphorylase (dctp) (EC 3.6.1.65), encoded by BQ5903_RS02745.
- DCMP + H2O -> Deoxycytidine + Phosphate in the cytosol. 5'-nucleotidase (dCMP) (EC 3.1.3.89), encoded by BQ5903_RS00165.
- CTP + H2O -> CMP + H+ + Diphosphate in the cytosol. Nucleoside triphosphate pyrophosphorylase (ctp) (EC 3.6.1.8), encoded by BQ5903_RS02745.
- CTP + Reduced thioredoxin -> DCTP + H2O + Oxidized thioredoxin in the cytosol. Ribonucleoside triphosphate reductase  CTP (EC 1.17.4.2), encoded by BQ5903_RS04910 or WP_079579296.1.
- ATP + DAMP <-> ADP + DADP in the cytosol. Deoxyadenylate kinase (EC 2.7.4.3), encoded by BQ5903_RS08765 or BQ5903_RS06130.
- ATP + DADP <-> ADP + DATP in the cytosol. Nucleoside-diphosphate kinase (ATP:dADP) (EC 2.7.4.6), encoded by ndk.
- ATP + DGMP <-> ADP + DGDP in the cytosol. Deoxyguanylate kinase (dGMP:ATP) (EC 2.7.4.8), encoded by gmk or WP_056971937.1.
- ATP + DGDP <-> ADP + DGTP in the cytosol. Nucleoside-diphosphate kinase (ATP:dGDP) (EC 2.7.4.6), encoded by ndk.
- GTP + H+ + H2O -> Ammonium + XTP in the cytosol. GTP amine hydrolysis (spontaneous), spontaneous (no gene).
- H2O + XTP -> H+ + Diphosphate + Xanthosine 5'-phosphate in the cytosol. Nucleoside triphosphate pyrophosphorylase (xtp) (EC 3.6.1.66), encoded by BQ5903_RS07560.
- H2O + Xanthosine 5'-phosphate -> Phosphate + Xanthosine in the cytosol. 5'-nucleotidase (XMP) (EC 3.1.3.5), encoded by BQ5903_RS00165.
- H2O + Xanthosine -> D-Ribose + Xanthine in the cytosol. Xanthosine hydrolase (EC 3.2.2.1), encoded by rihC.
- 5-Phospho-alpha-D-ribose 1-diphosphate + Xanthine -> Diphosphate + Xanthosine 5'-phosphate in the cytosol. Xanthine phosphoribosyltransferase (EC 2.4.2.8), encoded by BQ5903_RS08520.
- ATP + GDP <-> ADP + GTP in the cytosol. Nucleoside-diphosphate kinase (ATP:GDP) (EC 2.7.4.6), encoded by ndk.
- ATP + UDP <-> ADP + UTP in the cytosol. Nucleoside-diphosphate kinase (ATP:UDP) (EC 2.7.4.6), encoded by ndk.
- Reduced thioredoxin + UTP -> DUTP + H2O + Oxidized thioredoxin in the cytosol. Ribonucleoside triphosphate reductase  UTP (EC 1.17.4.2), encoded by BQ5903_RS04910 or WP_079579296.1.
- ATP + DUDP <-> ADP + DUTP in the cytosol. Nucleoside-diphosphate kinase (ATP:dUDP) (EC 2.7.4.6), encoded by ndk.
- ATP + H+ + Nicotinate D-ribonucleotide <-> Deamino-NAD+ + Diphosphate in the cytosol. Nicotinate-nucleotide adenylyltransferase (EC 2.7.7.18), encoded by BQ5903_RS04995.
- CMP + H2O -> Cytidine + Phosphate in the cytosol. 5'-nucleotidase (CMP) (EC 3.1.3.91), encoded by BQ5903_RS00165.
- ATP + Cytidine -> ADP + CMP + H+ in the cytosol. ATP:cytidine 5'-phosphotransferase (EC 2.7.1.48), encoded by udk.
- Cytidine + GTP -> CMP + GDP + H+ in the cytosol. Cytidine kinase (GTP) (EC 2.7.1.48), encoded by udk.
- DAMP + H2O -> Deoxyadenosine + Phosphate in the cytosol. 5'-nucleotidase (dAMP) (EC 3.1.3.89), encoded by BQ5903_RS00165.
- Deoxyadenosine + H+ + H2O -> Deoxyinosine + Ammonium in the cytosol. Deoxyadenosine deaminase (EC 3.5.4.4), encoded by add.
- Deoxyinosine + Phosphate <-> 2-Deoxy-D-ribose 1-phosphate + Hypoxanthine in the cytosol. Purine-nucleoside phosphorylase (Deoxyinosine) (EC 2.4.2.4), no gene assigned.
- Deoxyadenosine + Phosphate <-> 2-Deoxy-D-ribose 1-phosphate + Adenine in the cytosol. Purine-nucleoside phosphorylase (Deoxyadenosine) (EC 2.4.2.1), no gene assigned.
- Adenine + H+ + H2O -> Hypoxanthine + Ammonium in the cytosol. Adenine deaminase (EC 3.5.4.2), encoded by WP_079578373.1 or WP_079578375.1.
- Hypoxanthine + 5-Phospho-alpha-D-ribose 1-diphosphate -> IMP + Diphosphate in the cytosol. Hypoxanthine phosphoribosyltransferase (Hypoxanthine) (EC 2.4.2.8), encoded by hpt.
- Adenine + 5-Phospho-alpha-D-ribose 1-diphosphate -> AMP + Diphosphate in the cytosol. Adenine phosphoribosyltransferase (EC 2.4.2.8), encoded by purR or BQ5903_RS05090.
- AMP + H2O -> Adenosine + Phosphate in the cytosol. 5'-nucleotidase (AMP) (EC 3.1.3.5), encoded by BQ5903_RS00165.
- Adenosine + H+ + H2O -> Inosine + Ammonium in the cytosol. Adenosine deaminase (EC 3.5.4.4), encoded by add.
- H2O + Inosine -> Hypoxanthine + D-Ribose in the cytosol. Inosine hydrolase (EC 3.2.2.8), encoded by BQ5903_RS05585 or rihC.
- Adenosine + ATP -> ADP + AMP + H+ in the cytosol. Adenosine kinase (EC 2.7.1.74), encoded by BQ5903_RS10510.
- DGMP + H2O -> Deoxyguanosine + Phosphate in the cytosol. 5'-nucleotidase (dGMP) (EC 3.1.3.89), encoded by BQ5903_RS00165.
- GTP + H2O -> GDP + H+ + Phosphate in the cytosol. Nucleoside-triphosphatase (GTP) (EC 3.6.5.6), encoded by rsgA.
- ADP + Reduced thioredoxin -> DADP + H2O + Oxidized thioredoxin in the cytosol. Ribonucleoside-diphosphate reductase (ADP) (EC 1.17.4.1), encoded by BQ5903_RS02895.
- GDP + Reduced thioredoxin -> DGDP + H2O + Oxidized thioredoxin in the cytosol. Ribonucleoside-diphosphate reductase (GDP) (EC 1.17.4.1), encoded by BQ5903_RS02895 or (nrdF and nrdE).
- Reduced thioredoxin + UDP -> DUDP + H2O + Oxidized thioredoxin in the cytosol. Ribonucleoside-diphosphate reductase (UDP) (EC 1.17.4.1), encoded by BQ5903_RS02895.
- ATP + DUMP <-> ADP + DUDP in the cytosol. Uridylate kinase (dUMP) (EC 2.7.4.9), encoded by pyrH or cmk or tmk.
- ATP + Reduced thioredoxin -> DATP + H2O + Oxidized thioredoxin in the cytosol. Ribonucleoside triphosphate reductase  ATP (EC 1.17.4.2), encoded by BQ5903_RS04910 or WP_079579296.1.
- GTP + Reduced thioredoxin -> DGTP + H2O + Oxidized thioredoxin in the cytosol. Ribonucleoside triphosphate reductase  GTP (EC 1.17.4.2), encoded by BQ5903_RS04910 or WP_079579296.1.
- ATP + DTMP <-> ADP + DTDP in the cytosol. DTMP kinase (EC 2.7.4.9), encoded by tmk.
- ATP + DTDP <-> ADP + DTTP in the cytosol. Nucleoside-diphosphate kinase (ATP:dTDP) (EC 2.7.4.6), encoded by ndk.
- ATP + Deoxyuridine -> ADP + DUMP + H+ in the cytosol. Deoxyuridine kinase (ATP:Deoxyuridine) (EC 2.7.1.21), encoded by BQ5903_RS07465.
- DUMP + H2O -> Deoxyuridine + Phosphate in the cytosol. 5'-nucleotidase (dUMP) (EC 3.1.3.89), encoded by BQ5903_RS00165.
- DUMP + 5,10-Methylenetetrahydrofolate -> 7,8-Dihydrofolate + DTMP in the cytosol. Thymidylate synthase (EC 2.1.1.45), encoded by BQ5903_RS06140.
- DTMP + H2O -> Phosphate + Thymidine in the cytosol. 5'-nucleotidase (dTMP) (EC 3.1.3.89), encoded by BQ5903_RS00165.
- ATP + Thymidine -> ADP + DTMP + H+ in the cytosol. Thymidine kinase (ATP:thymidine) (EC 2.7.1.21), encoded by BQ5903_RS07465.
- ATP + GMP <-> ADP + GDP in the cytosol. Guanylate kinase (GMP:ATP) (EC 2.7.4.8), encoded by gmk or WP_056971937.1.
- Guanine + 5-Phospho-alpha-D-ribose 1-diphosphate -> GMP + Diphosphate in the cytosol. Guanine phosphoribosyltransferase (EC 2.4.2.8), encoded by hpt or BQ5903_RS05090.
- GMP + H2O -> Guanosine + Phosphate in the cytosol. 5'-nucleotidase (GMP) (EC 3.1.3.5), encoded by BQ5903_RS00165.
- Guanosine + Phosphate <-> Guanine + Alpha-D-Ribose 1-phosphate in the cytosol. Purine-nucleoside phosphorylase (Guanosine) (EC 2.4.2.15), no gene assigned.

Genes: add, WP_079578373.1, WP_079578375.1, BQ5903_RS08765, BQ5903_RS10510, purR, BQ5903_RS05090, codA, udk, cmk, BQ5903_RS06130, gmk, WP_056971937.1, tmk, BQ5903_RS07465, hpt, BQ5903_RS05585, rihC, ndk, BQ5903_RS04995, BQ5903_RS00165, rsgA, BQ5903_RS07560, BQ5903_RS02745, BQ5903_RS02895, nrdF, nrdE, BQ5903_RS04910, WP_079579296.1, BQ5903_RS06140, pyrH, pyrR, upp, BQ5903_RS08520